Organism: Bos taurus
Category: Metabolic
Propagated by homology from PW024308

## Summary
A triglyceride (TG, triacylglycerol, TAG, or triacylglyceride) is an ester derived from glycerol and three fatty acids. Triglycerides are the main constituents of body fat in humans and other animals, as well as vegetable fat. They are also present in the blood to enable the bidirectional transference of adipose fat and blood glucose from the liver, and are a major component of human skin oils. (Wikipedia) De novo biosynthesis of triglycerides is also known as the phosphatidic acid pathway, and it is mainly associated with the liver and adipose tissue. All membrane-localized enzymes are coloured dark green in the image. First, dihydroxyacetone phosphate (or glycerone phosphate) from glycolysis is used by the cytosolic enzyme glycerol-3-phosphate dehydrogenase [NAD(+)] to synthesize sn-glycerol 3-phosphate. Second, the mitochondrial outer membrane enzyme glycerol-3-phosphate acyltransferase esterifies an acyl-group to the sn-1 position of sn-glycerol 3-phosphate to form 1-acyl-sn-glycerol 3-phosphate (lysophosphatidic acid or LPA). The next three steps are localized to the endoplasmic reticulum membrane. The enzyme 1-acyl-sn-glycerol-3-phosphate acyltransferase converts LPA into phosphatidic acid (1,2-diacyl-sn-glycerol 3-phosphate) by esterifying an acyl-group to the sn-2 position of the glycerol backbone. Next, magnesium-dependent phosphatidate phosphatase catalyzes the conversion of phosphatidic acid into diacylglycerol. Last, the enzyme diacylglycerol O-acyltransferase synthesizes triacylglycerol from diacylglycerol and a fatty acyl-CoA.

## Reactions among these elements
1. PA(22:1(13Z)/16:0) + Water => DG(22:1(13Z)/16:0/0:0) + Phosphate; catalyst: Phosphatidate phosphatase
2. DG(22:1(13Z)/16:0/0:0) + Adrenoyl-CoA => TG(22:1(13Z)/16:0/22:4(7Z,10Z,13Z,16Z)) + Coenzyme A; catalyst: Diacylglycerol O-acyltransferase
3. Dihydroxyacetone phosphate + NADH => Glycerol 3-phosphate + NAD; catalyst: Glycerol-3-phosphate dehydrogenase [NAD(+)], cytoplasmic (GPD1)
4. Erucoyl-CoA + Glycerol 3-phosphate => Coenzyme A + LysoPA(22:1(13Z)/0:0); catalyst: Glycerol-3-phosphate acyltransferase (GNPAT)

## Proteins
Glycerol-3-phosphate dehydrogenase [NAD(+)], cytoplasmic (GPD1, Q5EA88)

## Metabolites
Adrenoyl-CoA; Coenzyme A; DG(22:1(13Z)/16:0/0:0); Dihydroxyacetone phosphate; Erucoyl-CoA; Glycerol 3-phosphate; Hydrogen Ion; LysoPA(22:1(13Z)/0:0); NAD; NADH; PA(22:1(13Z)/16:0); Phosphate; TG(22:1(13Z)/16:0/22:4(7Z,10Z,13Z,16Z)); Water

Pathway: De Novo Triacylglycerol Biosynthesis TG(22:1(13Z)/16:0/22:4(7Z,10Z,13Z,16Z)) (PW157633)